Metabolic pathways - Candidatus Puniceispirillum marinum (part 1 of 7)
KEGG pathway apb01100
Organism: Candidatus Puniceispirillum marinum (Prokaryotes > Bacteria > Alphaproteobacteria > Puniceispirillum)
The steps and any description are KEGG's general ones. This genome's genes are matched to them by orthology.
Only part of this genome's gene assignments is listed here.
Class: Pathway map

## Fatty acid biosynthesis, elongation (module M00083, complete in this genome)
1. Acetyl-[acyl-carrier protein] + Malonyl-[acyl-carrier protein] <=> Acetoacetyl-[acp]. Acetyl-[acyl-carrier protein] + Malonyl-[acyl-carrier protein] <=> Acetoacetyl-[acp] + CO2 + Acyl-carrier protein (R04355, EC 2.3.1.179, 2.3.1.41). Catalysed by 3-oxoacyl-[acyl-carrier-protein] synthase I: SAR116_1573; 3-oxoacyl-[acyl-carrier-protein] synthase II: SAR116_0638.
2. Acetoacetyl-[acp] <=> (3R)-3-Hydroxybutanoyl-[acyl-carrier protein]. (3R)-3-Hydroxybutanoyl-[acyl-carrier protein] + NADP+ <=> Acetoacetyl-[acp] + NADPH + H+ (R04533, EC 1.1.1.100). Catalysed by 3-oxoacyl-[acyl-carrier protein] reductase: SAR116_0623, SAR116_0640, SAR116_1718.
3. (3R)-3-Hydroxybutanoyl-[acyl-carrier protein] <=> But-2-enoyl-[acyl-carrier protein]. (3R)-3-Hydroxybutanoyl-[acyl-carrier protein] <=> But-2-enoyl-[acyl-carrier protein] + H2O (R04428, EC 4.2.1.59). Catalysed by 3-hydroxyacyl-[acyl-carrier protein] dehydratase / trans-2-decenoyl-[acyl-carrier protein] isomerase: SAR116_1572; 3-hydroxyacyl-[acyl-carrier-protein] dehydratase: SAR116_0508.
4. But-2-enoyl-[acyl-carrier protein] <=> Butyryl-[acp]. Butyryl-[acp] + NAD+ <=> But-2-enoyl-[acyl-carrier protein] + NADH + H+ (R04429, EC 1.3.1.9). Catalysed by enoyl-[acyl-carrier protein] reductase I: SAR116_1062, SAR116_1574. Alternatively: Butyryl-[acp] + NADP+ <=> But-2-enoyl-[acyl-carrier protein] + NADPH + H+ (R04430, EC 1.3.1.10). Catalysed by enoyl-[acyl-carrier protein] reductase I: SAR116_1062, SAR116_1574.
5. Butyryl-[acp] + Malonyl-[acyl-carrier protein] <=> 3-Oxohexanoyl-[acp]. Butyryl-[acp] + Malonyl-[acyl-carrier protein] <=> 3-Oxohexanoyl-[acp] + CO2 + Acyl-carrier protein (R04952, EC 2.3.1.179, 2.3.1.41). Catalysed by 3-oxoacyl-[acyl-carrier-protein] synthase I: SAR116_1573; 3-oxoacyl-[acyl-carrier-protein] synthase II: SAR116_0638.
6. 3-Oxohexanoyl-[acp] <=> (3R)-3-Hydroxyhexanoyl-[acyl-carrier protein]. (3R)-3-Hydroxyhexanoyl-[acyl-carrier protein] + NADP+ <=> 3-Oxohexanoyl-[acp] + NADPH + H+ (R04953, EC 1.1.1.100). Catalysed by 3-oxoacyl-[acyl-carrier protein] reductase: SAR116_0623, SAR116_0640, SAR116_1718.
7. (3R)-3-Hydroxyhexanoyl-[acyl-carrier protein] <=> trans-Hex-2-enoyl-[acp]. (3R)-3-Hydroxyhexanoyl-[acyl-carrier protein] <=> trans-Hex-2-enoyl-[acp] + H2O (R04954, EC 4.2.1.59). Catalysed by 3-hydroxyacyl-[acyl-carrier protein] dehydratase / trans-2-decenoyl-[acyl-carrier protein] isomerase: SAR116_1572; 3-hydroxyacyl-[acyl-carrier-protein] dehydratase: SAR116_0508.
8. trans-Hex-2-enoyl-[acp] <=> Hexanoyl-[acp]. Hexanoyl-[acp] + NAD+ <=> trans-Hex-2-enoyl-[acp] + NADH + H+ (R04955, EC 1.3.1.9). Catalysed by enoyl-[acyl-carrier protein] reductase I: SAR116_1062, SAR116_1574. Alternatively: Hexanoyl-[acp] + NADP+ <=> trans-Hex-2-enoyl-[acp] + NADPH + H+ (R04956, EC 1.3.1.10). Catalysed by enoyl-[acyl-carrier protein] reductase I: SAR116_1062, SAR116_1574.
9. Hexanoyl-[acp] + Malonyl-[acyl-carrier protein] <=> 3-Oxooctanoyl-[acp]. Hexanoyl-[acp] + Malonyl-[acyl-carrier protein] <=> 3-Oxooctanoyl-[acp] + CO2 + Acyl-carrier protein (R04957, EC 2.3.1.179, 2.3.1.41). Catalysed by 3-oxoacyl-[acyl-carrier-protein] synthase I: SAR116_1573; 3-oxoacyl-[acyl-carrier-protein] synthase II: SAR116_0638.
10. 3-Oxooctanoyl-[acp] <=> (3R)-3-Hydroxyoctanoyl-[acyl-carrier protein]. (3R)-3-Hydroxyoctanoyl-[acyl-carrier protein] + NADP+ <=> 3-Oxooctanoyl-[acp] + NADPH + H+ (R04536, EC 1.1.1.100). Catalysed by 3-oxoacyl-[acyl-carrier protein] reductase: SAR116_0623, SAR116_0640, SAR116_1718.
11. (3R)-3-Hydroxyoctanoyl-[acyl-carrier protein] <=> trans-Oct-2-enoyl-[acp]. (3R)-3-Hydroxyoctanoyl-[acyl-carrier protein] <=> trans-Oct-2-enoyl-[acp] + H2O (R04537, EC 4.2.1.59). Catalysed by 3-hydroxyacyl-[acyl-carrier protein] dehydratase / trans-2-decenoyl-[acyl-carrier protein] isomerase: SAR116_1572; 3-hydroxyacyl-[acyl-carrier-protein] dehydratase: SAR116_0508.
12. trans-Oct-2-enoyl-[acp] <=> Octanoyl-[acp]. Octanoyl-[acp] + NAD+ <=> trans-Oct-2-enoyl-[acp] + NADH + H+ (R04958, EC 1.3.1.9). Catalysed by enoyl-[acyl-carrier protein] reductase I: SAR116_1062, SAR116_1574. Alternatively: Octanoyl-[acp] + NADP+ <=> trans-Oct-2-enoyl-[acp] + NADPH + H+ (R04959, EC 1.3.1.10). Catalysed by enoyl-[acyl-carrier protein] reductase I: SAR116_1062, SAR116_1574.
13. Octanoyl-[acp] + Malonyl-[acyl-carrier protein] <=> 3-Oxodecanoyl-[acp]. Octanoyl-[acp] + Malonyl-[acyl-carrier protein] <=> 3-Oxodecanoyl-[acp] + CO2 + Acyl-carrier protein (R04960, EC 2.3.1.179, 2.3.1.41). Catalysed by 3-oxoacyl-[acyl-carrier-protein] synthase I: SAR116_1573; 3-oxoacyl-[acyl-carrier-protein] synthase II: SAR116_0638.
14. 3-Oxodecanoyl-[acp] <=> (3R)-3-Hydroxydecanoyl-[acyl-carrier protein]. (3R)-3-Hydroxydecanoyl-[acyl-carrier protein] + NADP+ <=> 3-Oxodecanoyl-[acp] + NADPH (R04534, EC 1.1.1.100). Catalysed by 3-oxoacyl-[acyl-carrier protein] reductase: SAR116_0623, SAR116_0640, SAR116_1718.
15. (3R)-3-Hydroxydecanoyl-[acyl-carrier protein] <=> trans-Dec-2-enoyl-[acp]. (3R)-3-Hydroxydecanoyl-[acyl-carrier protein] <=> trans-Dec-2-enoyl-[acp] + H2O (R04535, EC 4.2.1.59). Catalysed by 3-hydroxyacyl-[acyl-carrier protein] dehydratase / trans-2-decenoyl-[acyl-carrier protein] isomerase: SAR116_1572; 3-hydroxyacyl-[acyl-carrier-protein] dehydratase: SAR116_0508.
16. trans-Dec-2-enoyl-[acp] <=> Decanoyl-[acp]. Decanoyl-[acp] + NAD+ <=> trans-Dec-2-enoyl-[acp] + NADH + H+ (R04961, EC 1.3.1.9). Catalysed by enoyl-[acyl-carrier protein] reductase I: SAR116_1062, SAR116_1574. Alternatively: Decanoyl-[acp] + NADP+ <=> trans-Dec-2-enoyl-[acp] + NADPH + H+ (R04962, EC 1.3.1.10). Catalysed by enoyl-[acyl-carrier protein] reductase I: SAR116_1062, SAR116_1574.
17. Decanoyl-[acp] + Malonyl-[acyl-carrier protein] <=> 3-Oxododecanoyl-[acp]. Decanoyl-[acp] + Malonyl-[acyl-carrier protein] <=> 3-Oxododecanoyl-[acp] + CO2 + Acyl-carrier protein (R04963, EC 2.3.1.179, 2.3.1.41). Catalysed by 3-oxoacyl-[acyl-carrier-protein] synthase I: SAR116_1573; 3-oxoacyl-[acyl-carrier-protein] synthase II: SAR116_0638.
18. 3-Oxododecanoyl-[acp] <=> (3R)-3-Hydroxydodecanoyl-[acyl-carrier protein]. (3R)-3-Hydroxydodecanoyl-[acyl-carrier protein] + NADP+ <=> 3-Oxododecanoyl-[acp] + NADPH + H+ (R04964, EC 1.1.1.100). Catalysed by 3-oxoacyl-[acyl-carrier protein] reductase: SAR116_0623, SAR116_0640, SAR116_1718.
19. (3R)-3-Hydroxydodecanoyl-[acyl-carrier protein] <=> trans-Dodec-2-enoyl-[acp]. (3R)-3-Hydroxydodecanoyl-[acyl-carrier protein] <=> trans-Dodec-2-enoyl-[acp] + H2O (R04965, EC 4.2.1.59). Catalysed by 3-hydroxyacyl-[acyl-carrier protein] dehydratase / trans-2-decenoyl-[acyl-carrier protein] isomerase: SAR116_1572; 3-hydroxyacyl-[acyl-carrier-protein] dehydratase: SAR116_0508.
20. trans-Dodec-2-enoyl-[acp] <=> Dodecanoyl-[acyl-carrier protein]. Dodecanoyl-[acyl-carrier protein] + NAD+ <=> trans-Dodec-2-enoyl-[acp] + NADH + H+ (R04724, EC 1.3.1.9). Catalysed by enoyl-[acyl-carrier protein] reductase I: SAR116_1062, SAR116_1574. Alternatively: Dodecanoyl-[acyl-carrier protein] + NADP+ <=> trans-Dodec-2-enoyl-[acp] + NADPH + H+ (R04725, EC 1.3.1.10). Catalysed by enoyl-[acyl-carrier protein] reductase I: SAR116_1062, SAR116_1574.
21. Dodecanoyl-[acyl-carrier protein] + Malonyl-[acyl-carrier protein] <=> 3-Oxotetradecanoyl-[acp]. Dodecanoyl-[acyl-carrier protein] + Malonyl-[acyl-carrier protein] <=> 3-Oxotetradecanoyl-[acp] + CO2 + Acyl-carrier protein (R04726, EC 2.3.1.179, 2.3.1.41). Catalysed by 3-oxoacyl-[acyl-carrier-protein] synthase I: SAR116_1573; 3-oxoacyl-[acyl-carrier-protein] synthase II: SAR116_0638.
22. 3-Oxotetradecanoyl-[acp] <=> (3R)-3-Hydroxytetradecanoyl-[acyl-carrier protein]. (3R)-3-Hydroxytetradecanoyl-[acyl-carrier protein] + NADP+ <=> 3-Oxotetradecanoyl-[acp] + NADPH + H+ (R04566, EC 1.1.1.100). Catalysed by 3-oxoacyl-[acyl-carrier protein] reductase: SAR116_0623, SAR116_0640, SAR116_1718.
23. (3R)-3-Hydroxytetradecanoyl-[acyl-carrier protein] <=> trans-Tetradec-2-enoyl-[acp]. (3R)-3-Hydroxytetradecanoyl-[acyl-carrier protein] <=> trans-Tetradec-2-enoyl-[acp] + H2O (R04568, EC 4.2.1.59). Catalysed by 3-hydroxyacyl-[acyl-carrier protein] dehydratase / trans-2-decenoyl-[acyl-carrier protein] isomerase: SAR116_1572; 3-hydroxyacyl-[acyl-carrier-protein] dehydratase: SAR116_0508.
24. trans-Tetradec-2-enoyl-[acp] <=> Tetradecanoyl-[acp]. Tetradecanoyl-[acp] + NAD+ <=> trans-Tetradec-2-enoyl-[acp] + NADH + H+ (R04966, EC 1.3.1.9). Catalysed by enoyl-[acyl-carrier protein] reductase I: SAR116_1062, SAR116_1574. Alternatively: Tetradecanoyl-[acp] + NADP+ <=> trans-Tetradec-2-enoyl-[acp] + NADPH + H+ (R04967, EC 1.3.1.10). Catalysed by enoyl-[acyl-carrier protein] reductase I: SAR116_1062, SAR116_1574.
25. Tetradecanoyl-[acp] + Malonyl-[acyl-carrier protein] <=> 3-Oxohexadecanoyl-[acp]. Tetradecanoyl-[acp] + Malonyl-[acyl-carrier protein] <=> 3-Oxohexadecanoyl-[acp] + CO2 + Acyl-carrier protein (R04968, EC 2.3.1.179, 2.3.1.41). Catalysed by 3-oxoacyl-[acyl-carrier-protein] synthase I: SAR116_1573; 3-oxoacyl-[acyl-carrier-protein] synthase II: SAR116_0638.
26. 3-Oxohexadecanoyl-[acp] <=> (3R)-3-Hydroxypalmitoyl-[acyl-carrier protein]. (3R)-3-Hydroxypalmitoyl-[acyl-carrier protein] + NADP+ <=> 3-Oxohexadecanoyl-[acp] + NADPH + H+ (R04543, EC 1.1.1.100). Catalysed by 3-oxoacyl-[acyl-carrier protein] reductase: SAR116_0623, SAR116_0640, SAR116_1718.
27. (3R)-3-Hydroxypalmitoyl-[acyl-carrier protein] <=> trans-Hexadec-2-enoyl-[acp]. (3R)-3-Hydroxypalmitoyl-[acyl-carrier protein] <=> trans-Hexadec-2-enoyl-[acp] + H2O (R04544, EC 4.2.1.59). Catalysed by 3-hydroxyacyl-[acyl-carrier protein] dehydratase / trans-2-decenoyl-[acyl-carrier protein] isomerase: SAR116_1572; 3-hydroxyacyl-[acyl-carrier-protein] dehydratase: SAR116_0508.
28. trans-Hexadec-2-enoyl-[acp] <=> Hexadecanoyl-[acp]. Hexadecanoyl-[acp] + NAD+ <=> trans-Hexadec-2-enoyl-[acp] + NADH + H+ (R04969, EC 1.3.1.9). Catalysed by enoyl-[acyl-carrier protein] reductase I: SAR116_1062, SAR116_1574. Alternatively: Hexadecanoyl-[acp] + NADP+ <=> trans-Hexadec-2-enoyl-[acp] + NADPH + H+ (R04970, EC 1.3.1.10). Catalysed by enoyl-[acyl-carrier protein] reductase I: SAR116_1062, SAR116_1574.

## Valine/isoleucine biosynthesis, pyruvate => valine / 2-oxobutanoate => isoleucine (module M00019, complete in this genome)
1. Pyruvate <=> (S)-2-Acetolactate. (S)-2-Acetolactate + CO2 <=> 2 Pyruvate (R00226, EC 2.2.1.6). Catalysed by acetolactate synthase I/II/III large subunit: SAR116_0072, SAR116_0713, SAR116_0777, SAR116_0997, SAR116_2120; acetolactate synthase I/III small subunit: SAR116_0712.
2. (S)-2-Acetolactate <=> 3-Hydroxy-3-methyl-2-oxobutanoic acid (R05071, EC 1.1.1.86). Catalysed by ketol-acid reductoisomerase: SAR116_0711.
3. 3-Hydroxy-3-methyl-2-oxobutanoic acid => (R)-2,3-Dihydroxy-3-methylbutanoate. (R)-2,3-Dihydroxy-3-methylbutanoate + NADP+ <=> 3-Hydroxy-3-methyl-2-oxobutanoic acid + NADPH + H+ (R04440, EC 1.1.1.86). Catalysed by ketol-acid reductoisomerase: SAR116_0711.
* Alternative to steps 2-3: (S)-2-Acetolactate => (R)-2,3-Dihydroxy-3-methylbutanoate. (R)-2,3-Dihydroxy-3-methylbutanoate + NADP+ <=> (S)-2-Acetolactate + NADPH + H+ (R04439, EC 1.1.1.86). Catalysed by ketol-acid reductoisomerase: SAR116_0711.
4. (R)-2,3-Dihydroxy-3-methylbutanoate <=> 3-Methyl-2-oxobutanoic acid. (R)-2,3-Dihydroxy-3-methylbutanoate <=> 3-Methyl-2-oxobutanoic acid + H2O (R04441, EC 4.2.1.9). Catalysed by dihydroxy-acid dehydratase: SAR116_0426.
5. 3-Methyl-2-oxobutanoic acid <=> L-Valine. L-Valine + 2-Oxoglutarate <=> 3-Methyl-2-oxobutanoic acid + L-Glutamate (R01214, EC 2.6.1.42). Catalysed by branched-chain amino acid aminotransferase: SAR116_0958, SAR116_2206.
6. New starting compound: 2-Oxobutanoate <=> (S)-2-Aceto-2-hydroxybutanoate. Pyruvate + 2-Oxobutanoate <=> (S)-2-Aceto-2-hydroxybutanoate + CO2 (R08648, EC 2.2.1.6). Catalysed by acetolactate synthase I/II/III large subunit: SAR116_0072, SAR116_0713, SAR116_0777, SAR116_0997, SAR116_2120; acetolactate synthase I/III small subunit: SAR116_0712.
7. (S)-2-Aceto-2-hydroxybutanoate <=> (R)-3-Hydroxy-3-methyl-2-oxopentanoate (R05069, EC 1.1.1.86). Catalysed by ketol-acid reductoisomerase: SAR116_0711.
8. (R)-3-Hydroxy-3-methyl-2-oxopentanoate => (R)-2,3-Dihydroxy-3-methylpentanoate. (R)-2,3-Dihydroxy-3-methylpentanoate + NADP+ <=> (R)-3-Hydroxy-3-methyl-2-oxopentanoate + NADPH + H+ (R05068, EC 1.1.1.86). Catalysed by ketol-acid reductoisomerase: SAR116_0711.
9. (R)-2,3-Dihydroxy-3-methylpentanoate <=> (S)-3-Methyl-2-oxopentanoic acid. (R)-2,3-Dihydroxy-3-methylpentanoate <=> (S)-3-Methyl-2-oxopentanoic acid + H2O (R05070, EC 4.2.1.9). Catalysed by dihydroxy-acid dehydratase: SAR116_0426.
10. (S)-3-Methyl-2-oxopentanoic acid <=> L-Isoleucine. L-Isoleucine + 2-Oxoglutarate <=> (S)-3-Methyl-2-oxopentanoic acid + L-Glutamate (R02199, EC 2.6.1.42). Catalysed by branched-chain amino acid aminotransferase: SAR116_0958, SAR116_2206.

## De novo purine biosynthesis, PRPP + glutamine => IMP (module M00048, complete in this genome)
1. 5-Phospho-alpha-D-ribose 1-diphosphate + L-Glutamine <=> 5-Phosphoribosylamine. 5-Phosphoribosylamine + Diphosphate + L-Glutamate <=> L-Glutamine + 5-Phospho-alpha-D-ribose 1-diphosphate + H2O (R01072, EC 2.4.2.14). Catalysed by amidophosphoribosyltransferase: SAR116_0651.
2. 5-Phosphoribosylamine <=> 5'-Phosphoribosylglycinamide. ATP + 5-Phosphoribosylamine + Glycine <=> ADP + Orthophosphate + 5'-Phosphoribosylglycinamide (R04144, EC 6.3.4.13). Catalysed by phosphoribosylamine---glycine ligase: SAR116_1137.
3. 5'-Phosphoribosylglycinamide <=> 5'-Phosphoribosyl-N-formylglycinamide. 10-Formyltetrahydrofolate + 5'-Phosphoribosylglycinamide <=> Tetrahydrofolate + 5'-Phosphoribosyl-N-formylglycinamide (R04325, EC 2.1.2.2). Catalysed by phosphoribosylglycinamide formyltransferase 1: SAR116_0627.
4. 5'-Phosphoribosyl-N-formylglycinamide <=> 2-(Formamido)-N1-(5'-phosphoribosyl)acetamidine. ATP + 5'-Phosphoribosyl-N-formylglycinamide + L-Glutamine + H2O <=> ADP + Orthophosphate + 2-(Formamido)-N1-(5'-phosphoribosyl)acetamidine + L-Glutamate (R04463, EC 6.3.5.3). Catalysed by phosphoribosylformylglycinamidine synthase subunit PurS: SAR116_0669; phosphoribosylformylglycinamidine synthase subunit PurQ / glutaminase: SAR116_0670; phosphoribosylformylglycinamidine synthase subunit PurL: SAR116_0671.
5. 2-(Formamido)-N1-(5'-phosphoribosyl)acetamidine <=> Aminoimidazole ribotide. ATP + 2-(Formamido)-N1-(5'-phosphoribosyl)acetamidine <=> ADP + Orthophosphate + Aminoimidazole ribotide (R04208, EC 6.3.3.1). Catalysed by phosphoribosylformylglycinamidine cyclo-ligase: SAR116_0626.
6. Aminoimidazole ribotide <=> 5-Carboxyamino-1-(5-phospho-D-ribosyl)imidazole. ATP + Aminoimidazole ribotide + HCO3- <=> ADP + Orthophosphate + 5-Carboxyamino-1-(5-phospho-D-ribosyl)imidazole (R07404, EC 6.3.4.18). Catalysed by 5-(carboxyamino)imidazole ribonucleotide synthase: SAR116_1335.
7. 5-Carboxyamino-1-(5-phospho-D-ribosyl)imidazole <=> 1-(5-Phospho-D-ribosyl)-5-amino-4-imidazolecarboxylate (R07405, EC 5.4.99.18). Catalysed by 5-(carboxyamino)imidazole ribonucleotide mutase: SAR116_1334.
8. 1-(5-Phospho-D-ribosyl)-5-amino-4-imidazolecarboxylate <=> 1-(5'-Phosphoribosyl)-5-amino-4-(N-succinocarboxamide)-imidazole. ATP + 1-(5-Phospho-D-ribosyl)-5-amino-4-imidazolecarboxylate + L-Aspartate <=> ADP + Orthophosphate + 1-(5'-Phosphoribosyl)-5-amino-4-(N-succinocarboxamide)-imidazole (R04591, EC 6.3.2.6). Catalysed by phosphoribosylaminoimidazole-succinocarboxamide synthase: SAR116_0668.
9. 1-(5'-Phosphoribosyl)-5-amino-4-(N-succinocarboxamide)-imidazole <=> 1-(5'-Phosphoribosyl)-5-amino-4-imidazolecarboxamide. 1-(5'-Phosphoribosyl)-5-amino-4-(N-succinocarboxamide)-imidazole <=> Fumarate + 1-(5'-Phosphoribosyl)-5-amino-4-imidazolecarboxamide (R04559, EC 4.3.2.2). Catalysed by adenylosuccinate lyase: SAR116_0667.
10. 1-(5'-Phosphoribosyl)-5-amino-4-imidazolecarboxamide <=> 1-(5'-Phosphoribosyl)-5-formamido-4-imidazolecarboxamide. 10-Formyltetrahydrofolate + 1-(5'-Phosphoribosyl)-5-amino-4-imidazolecarboxamide <=> Tetrahydrofolate + 1-(5'-Phosphoribosyl)-5-formamido-4-imidazolecarboxamide (R04560, EC 2.1.2.3). Catalysed by phosphoribosylaminoimidazolecarboxamide formyltransferase / IMP cyclohydrolase: SAR116_1095.
11. 1-(5'-Phosphoribosyl)-5-formamido-4-imidazolecarboxamide <=> IMP. IMP + H2O <=> 1-(5'-Phosphoribosyl)-5-formamido-4-imidazolecarboxamide (R01127, EC 3.5.4.10). Catalysed by phosphoribosylaminoimidazolecarboxamide formyltransferase / IMP cyclohydrolase: SAR116_1095.

## Lysine biosynthesis, succinyl-DAP pathway, aspartate => lysine (module M00016, complete in this genome)
1. L-Aspartate <=> 4-Phospho-L-aspartate. ATP + L-Aspartate <=> ADP + 4-Phospho-L-aspartate (R00480, EC 2.7.2.4). Catalysed by aspartate kinase: SAR116_1927.
2. 4-Phospho-L-aspartate <=> L-Aspartate 4-semialdehyde. L-Aspartate 4-semialdehyde + Orthophosphate + NADP+ <=> 4-Phospho-L-aspartate + NADPH + H+ (R02291, EC 1.2.1.11). Catalysed by aspartate-semialdehyde dehydrogenase: SAR116_1824.
3. L-Aspartate 4-semialdehyde <=> (2S,4S)-4-Hydroxy-2,3,4,5-tetrahydrodipicolinate. L-Aspartate 4-semialdehyde + Pyruvate <=> (2S,4S)-4-Hydroxy-2,3,4,5-tetrahydrodipicolinate + H2O (R10147, EC 4.3.3.7). Catalysed by 4-hydroxy-tetrahydrodipicolinate synthase: SAR116_0311, SAR116_0542, SAR116_2167.
4. (2S,4S)-4-Hydroxy-2,3,4,5-tetrahydrodipicolinate <=> 2,3,4,5-Tetrahydrodipicolinate. 2,3,4,5-Tetrahydrodipicolinate + NAD+ + H2O <=> (2S,4S)-4-Hydroxy-2,3,4,5-tetrahydrodipicolinate + NADH + H+ (R04198, EC 1.17.1.8). Catalysed by 4-hydroxy-tetrahydrodipicolinate reductase: SAR116_1613. Alternatively: 2,3,4,5-Tetrahydrodipicolinate + NADP+ + H2O <=> (2S,4S)-4-Hydroxy-2,3,4,5-tetrahydrodipicolinate + NADPH + H+ (R04199, EC 1.17.1.8). Catalysed by 4-hydroxy-tetrahydrodipicolinate reductase: SAR116_1613.
5. 2,3,4,5-Tetrahydrodipicolinate <=> N-Succinyl-2-L-amino-6-oxoheptanedioate. Succinyl-CoA + 2,3,4,5-Tetrahydrodipicolinate + H2O <=> CoA + N-Succinyl-2-L-amino-6-oxoheptanedioate (R04365, EC 2.3.1.117). Catalysed by 2,3,4,5-tetrahydropyridine-2,6-dicarboxylate N-succinyltransferase: SAR116_1498.
6. N-Succinyl-2-L-amino-6-oxoheptanedioate <=> N-Succinyl-LL-2,6-diaminoheptanedioate. N-Succinyl-LL-2,6-diaminoheptanedioate + 2-Oxoglutarate <=> N-Succinyl-2-L-amino-6-oxoheptanedioate + L-Glutamate (R04475, EC 2.6.1.17). Catalysed by acetylornithine/N-succinyldiaminopimelate aminotransferase: SAR116_1882.
7. N-Succinyl-LL-2,6-diaminoheptanedioate <=> LL-2,6-Diaminoheptanedioate. N-Succinyl-LL-2,6-diaminoheptanedioate + H2O <=> Succinate + LL-2,6-Diaminoheptanedioate (R02734, EC 3.5.1.18). Catalysed by succinyl-diaminopimelate desuccinylase: SAR116_1497.
8. LL-2,6-Diaminoheptanedioate <=> meso-2,6-Diaminoheptanedioate (R02735, EC 5.1.1.7). Catalysed by diaminopimelate epimerase: SAR116_1812.
9. meso-2,6-Diaminoheptanedioate <=> L-Lysine. meso-2,6-Diaminoheptanedioate <=> L-Lysine + CO2 (R00451, EC 4.1.1.20). Catalysed by diaminopimelate decarboxylase: SAR116_1866.

## Cobalamin biosynthesis, cobyrinate a,c-diamide => cobalamin (module M00122, complete in this genome)
1. Cob(II)yrinate a,c diamide <=> Adenosyl cobyrinate a,c diamide. 2 ATP + 2 Cob(II)yrinate a,c diamide + [Reduced NADPH---hemoprotein reductase] <=> 2 Triphosphate + 2 Adenosyl cobyrinate a,c diamide + [Oxidized NADPH---hemoprotein reductase] (R12184, EC 2.5.1.17). Catalysed by cob(I)alamin adenosyltransferase: SAR116_1871; cob(I)alamin adenosyltransferase: SAR116_0570.
2. Adenosyl cobyrinate a,c diamide <=> Adenosyl cobyrinate hexaamide. Adenosyl cobyrinate a,c diamide + 4 L-Glutamine + 4 ATP + 4 H2O <=> Adenosyl cobyrinate hexaamide + 4 L-Glutamate + 4 Orthophosphate + 4 ADP (R05225, EC 6.3.5.10). Catalysed by adenosylcobyric acid synthase: SAR116_0569.
3. Adenosyl cobyrinate hexaamide <=> Adenosyl cobinamide. ATP + Adenosyl cobyrinate hexaamide + (R)-1-Aminopropan-2-ol <=> ADP + Orthophosphate + Adenosyl cobinamide (R07302, EC 6.3.1.10). Catalysed by cobalamin biosynthesis protein CobC: SAR116_0574; adenosylcobinamide-phosphate synthase: SAR116_0568.
4. Adenosyl cobinamide <=> Adenosyl cobinamide phosphate. Adenosyl cobinamide + ATP <=> Adenosyl cobinamide phosphate + ADP (R05221, EC 2.7.1.156). Catalysed by adenosylcobinamide kinase / adenosylcobinamide-phosphate guanylyltransferase: SAR116_0546. Alternatively: Adenosyl cobinamide + GTP <=> Adenosyl cobinamide phosphate + GDP (R06558, EC 2.7.1.156). Catalysed by adenosylcobinamide kinase / adenosylcobinamide-phosphate guanylyltransferase: SAR116_0546.
* Alternative to steps 3-4: Adenosyl cobyrinate hexaamide <=> Adenosyl cobinamide phosphate. Adenosyl cobyrinate hexaamide + D-1-Aminopropan-2-ol O-phosphate + ATP <=> Adenosyl cobinamide phosphate + ADP + Orthophosphate (R06529, EC 6.3.1.10). Catalysed by cobalamin biosynthesis protein CobC: SAR116_0574; adenosylcobinamide-phosphate synthase: SAR116_0568.
5. Adenosyl cobinamide phosphate <=> Adenosine-GDP-cobinamide. Adenosyl cobinamide phosphate + GTP <=> Adenosine-GDP-cobinamide + Diphosphate (R05222, EC 2.7.7.62). Catalysed by adenosylcobinamide kinase / adenosylcobinamide-phosphate guanylyltransferase: SAR116_0546.
6. New starting compound: Dimethylbenzimidazole <=> N1-(5-Phospho-alpha-D-ribosyl)-5,6-dimethylbenzimidazole. Nicotinate D-ribonucleotide + Dimethylbenzimidazole <=> Nicotinate + N1-(5-Phospho-alpha-D-ribosyl)-5,6-dimethylbenzimidazole + H+ (R04148, EC 2.4.2.21). Catalysed by nicotinate-nucleotide--dimethylbenzimidazole phosphoribosyltransferase: SAR116_0547.
7. N1-(5-Phospho-alpha-D-ribosyl)-5,6-dimethylbenzimidazole <=> alpha-Ribazole. N1-(5-Phospho-alpha-D-ribosyl)-5,6-dimethylbenzimidazole + H2O <=> alpha-Ribazole + Orthophosphate (R04594, EC 3.1.3.73). Catalysed by alpha-ribazole phosphatase: SAR116_0549.
8. Adenosine-GDP-cobinamide + alpha-Ribazole <=> Cobamide coenzyme. Cobamide coenzyme + GMP <=> Adenosine-GDP-cobinamide + alpha-Ribazole (R05223, EC 2.7.8.26). Catalysed by adenosylcobinamide-GDP ribazoletransferase: SAR116_0548.

## C5 isoprenoid biosynthesis, non-mevalonate pathway (module M00096, complete in this genome)
1. D-Glyceraldehyde 3-phosphate + Pyruvate <=> 1-Deoxy-D-xylulose 5-phosphate. Pyruvate + D-Glyceraldehyde 3-phosphate <=> 1-Deoxy-D-xylulose 5-phosphate + CO2 (R05636, EC 2.2.1.7). Catalysed by 1-deoxy-D-xylulose-5-phosphate synthase: SAR116_1065.
2. 1-Deoxy-D-xylulose 5-phosphate <=> 2-C-Methyl-D-erythritol 4-phosphate. 2-C-Methyl-D-erythritol 4-phosphate + NADP+ <=> 1-Deoxy-D-xylulose 5-phosphate + NADPH + H+ (R05688, EC 1.1.1.267). Catalysed by 1-deoxy-D-xylulose-5-phosphate reductoisomerase: SAR116_0513.
3. 2-C-Methyl-D-erythritol 4-phosphate <=> 4-(Cytidine 5'-diphospho)-2-C-methyl-D-erythritol. 2-C-Methyl-D-erythritol 4-phosphate + CTP <=> 4-(Cytidine 5'-diphospho)-2-C-methyl-D-erythritol + Diphosphate (R05633, EC 2.7.7.60). Catalysed by 2-C-methyl-D-erythritol 4-phosphate cytidylyltransferase / 2-C-methyl-D-erythritol 2,4-cyclodiphosphate synthase: SAR116_0213.
4. 4-(Cytidine 5'-diphospho)-2-C-methyl-D-erythritol <=> 2-Phospho-4-(cytidine 5'-diphospho)-2-C-methyl-D-erythritol. 4-(Cytidine 5'-diphospho)-2-C-methyl-D-erythritol + ATP <=> 2-Phospho-4-(cytidine 5'-diphospho)-2-C-methyl-D-erythritol + ADP (R05634, EC 2.7.1.148). Catalysed by 4-diphosphocytidyl-2-C-methyl-D-erythritol kinase: SAR116_1660.
5. 2-Phospho-4-(cytidine 5'-diphospho)-2-C-methyl-D-erythritol <=> 2-C-Methyl-D-erythritol 2,4-cyclodiphosphate. 2-Phospho-4-(cytidine 5'-diphospho)-2-C-methyl-D-erythritol <=> 2-C-Methyl-D-erythritol 2,4-cyclodiphosphate + CMP (R05637, EC 4.6.1.12). Catalysed by 2-C-methyl-D-erythritol 4-phosphate cytidylyltransferase / 2-C-methyl-D-erythritol 2,4-cyclodiphosphate synthase: SAR116_0213.
6. 2-C-Methyl-D-erythritol 2,4-cyclodiphosphate <=> 1-Hydroxy-2-methyl-2-butenyl 4-diphosphate. 2-C-Methyl-D-erythritol 2,4-cyclodiphosphate + 2 Reduced ferredoxin <=> 1-Hydroxy-2-methyl-2-butenyl 4-diphosphate + H2O + 2 Oxidized ferredoxin (R08689, EC 1.17.7.1). Catalysed by (E)-4-hydroxy-3-methylbut-2-enyl-diphosphate synthase: SAR116_1929. Alternatively: 1-Hydroxy-2-methyl-2-butenyl 4-diphosphate + H2O + Oxidized flavodoxin <=> 2-C-Methyl-D-erythritol 2,4-cyclodiphosphate + Reduced flavodoxin (R10859, EC 1.17.7.3). Catalysed by (E)-4-hydroxy-3-methylbut-2-enyl-diphosphate synthase: SAR116_1929.
7. 1-Hydroxy-2-methyl-2-butenyl 4-diphosphate <=> Isopentenyl diphosphate. 1-Hydroxy-2-methyl-2-butenyl 4-diphosphate + 2 Reduced ferredoxin + 2 H+ <=> Isopentenyl diphosphate + 2 Oxidized ferredoxin + H2O (R05884, EC 1.17.7.4). Catalysed by 4-hydroxy-3-methylbut-2-en-1-yl diphosphate reductase: SAR116_1106.
8. Isopentenyl diphosphate <=> Dimethylallyl diphosphate (R01123, EC 5.3.3.2). Catalysed by isopentenyl-diphosphate Delta-isomerase: SAR116_2132.

## Citrate cycle, first carbon oxidation, oxaloacetate => 2-oxoglutarate (module M00010, complete in this genome)
1. Oxaloacetate + Acetyl-CoA <=> Citrate. Citrate + CoA <=> Acetyl-CoA + H2O + Oxaloacetate (R00351, EC 2.3.3.1). Catalysed by citrate synthase: SAR116_0504.
2. Citrate <=> Isocitrate. Citrate <=> cis-Aconitate + H2O (R01325, EC 4.2.1.3). Catalysed by aconitate hydratase: SAR116_1075. Then: Isocitrate <=> cis-Aconitate + H2O (R01900, EC 4.2.1.3). Catalysed by aconitate hydratase: SAR116_1075. Alternatively: Citrate <=> Isocitrate (R01324, EC 4.2.1.3). Catalysed by aconitate hydratase: SAR116_1075.
3. Isocitrate <=> 2-Oxoglutarate. Isocitrate + NADP+ <=> Oxalosuccinate + NADPH + H+ (R01899, EC 1.1.1.42). Catalysed by isocitrate dehydrogenase: SAR116_0090. Then: Oxalosuccinate <=> 2-Oxoglutarate + CO2 (R00268, EC 1.1.1.42). Catalysed by isocitrate dehydrogenase: SAR116_0090. Alternatively: Isocitrate + NADP+ <=> 2-Oxoglutarate + CO2 + NADPH + H+ (R00267, EC 1.1.1.42). Catalysed by isocitrate dehydrogenase: SAR116_0090. Alternatively: Isocitrate + NAD+ <=> 2-Oxoglutarate + CO2 + NADH + H+ (R00709, EC 1.1.1.41). Catalysed by isocitrate dehydrogenase (NAD+): SAR116_1739.

## UDP-MurNAc biosynthesis, Fru-6P => UDP-MurNAc (module M00995, complete in this genome)
1. D-Fructose 6-phosphate <=> D-Glucosamine 6-phosphate. L-Glutamine + D-Fructose 6-phosphate <=> L-Glutamate + D-Glucosamine 6-phosphate (R00768, EC 2.6.1.16). Catalysed by glutamine---fructose-6-phosphate transaminase (isomerizing): SAR116_0702.
2. D-Glucosamine 6-phosphate <=> alpha-D-Glucosamine 1-phosphate. alpha-D-Glucosamine 1-phosphate <=> D-Glucosamine 6-phosphate (R02060, EC 5.4.2.10). Catalysed by phosphoglucosamine mutase: SAR116_2305.
3. alpha-D-Glucosamine 1-phosphate <=> N-Acetyl-alpha-D-glucosamine 1-phosphate. Acetyl-CoA + alpha-D-Glucosamine 1-phosphate <=> CoA + N-Acetyl-alpha-D-glucosamine 1-phosphate (R05332, EC 2.3.1.157). Catalysed by bifunctional UDP-N-acetylglucosamine pyrophosphorylase / glucosamine-1-phosphate N-acetyltransferase: SAR116_0703.
4. N-Acetyl-alpha-D-glucosamine 1-phosphate <=> UDP-N-acetyl-alpha-D-glucosamine. UTP + N-Acetyl-alpha-D-glucosamine 1-phosphate <=> Diphosphate + UDP-N-acetyl-alpha-D-glucosamine (R00416, EC 2.7.7.23). Catalysed by bifunctional UDP-N-acetylglucosamine pyrophosphorylase / glucosamine-1-phosphate N-acetyltransferase: SAR116_0703.
5. UDP-N-acetyl-alpha-D-glucosamine <=> UDP-N-acetyl-3-(1-carboxyvinyl)-D-glucosamine. Phosphoenolpyruvate + UDP-N-acetyl-alpha-D-glucosamine <=> UDP-N-acetyl-3-(1-carboxyvinyl)-D-glucosamine + Orthophosphate (R00660, EC 2.5.1.7). Catalysed by UDP-N-acetylglucosamine 1-carboxyvinyltransferase: SAR116_1321.
6. UDP-N-acetyl-3-(1-carboxyvinyl)-D-glucosamine <=> UDP-N-acetylmuramate. UDP-N-acetylmuramate + NAD+ <=> UDP-N-acetyl-3-(1-carboxyvinyl)-D-glucosamine + NADH + H+ (R03191, EC 1.3.1.98). Catalysed by UDP-N-acetylmuramate dehydrogenase: SAR116_2332. Alternatively: UDP-N-acetylmuramate + NADP+ <=> UDP-N-acetyl-3-(1-carboxyvinyl)-D-glucosamine + NADPH + H+ (R03192, EC 1.3.1.98). Catalysed by UDP-N-acetylmuramate dehydrogenase: SAR116_2332.

## Tryptophan biosynthesis, chorismate => tryptophan (module M00023, complete in this genome)
1. Chorismate <=> Anthranilate. Chorismate + Ammonia <=> Anthranilate + Pyruvate + H2O (R00985, EC 4.1.3.27). Catalysed by anthranilate synthase component I: SAR116_0195; anthranilate synthase component II: SAR116_0232. Alternatively: Chorismate + L-Glutamine <=> Anthranilate + Pyruvate + L-Glutamate (R00986, EC 4.1.3.27). Catalysed by anthranilate synthase component I: SAR116_0195; anthranilate synthase component II: SAR116_0232.
2. Anthranilate <=> N-(5-Phospho-D-ribosyl)anthranilate. N-(5-Phospho-D-ribosyl)anthranilate + Diphosphate <=> Anthranilate + 5-Phospho-alpha-D-ribose 1-diphosphate (R01073, EC 2.4.2.18). Catalysed by anthranilate phosphoribosyltransferase: SAR116_0497.
3. N-(5-Phospho-D-ribosyl)anthranilate <=> 1-(2-Carboxyphenylamino)-1-deoxy-D-ribulose 5-phosphate (R03509, EC 5.3.1.24). Catalysed by phosphoribosylanthranilate isomerase: SAR116_1255.
4. 1-(2-Carboxyphenylamino)-1-deoxy-D-ribulose 5-phosphate <=> Indoleglycerol phosphate. 1-(2-Carboxyphenylamino)-1-deoxy-D-ribulose 5-phosphate <=> Indoleglycerol phosphate + CO2 + H2O (R03508, EC 4.1.1.48). Catalysed by indole-3-glycerol phosphate synthase: SAR116_0498.
5. Indoleglycerol phosphate <=> L-Tryptophan. L-Serine + Indoleglycerol phosphate <=> L-Tryptophan + D-Glyceraldehyde 3-phosphate + H2O (R02722, EC 4.2.1.20). Catalysed by tryptophan synthase alpha chain: SAR116_1257; tryptophan synthase beta chain: SAR116_1256.

## Ornithine biosynthesis, glutamate => ornithine (module M00028, complete in this genome)
1. L-Glutamate <=> N-Acetyl-L-glutamate. Acetyl-CoA + L-Glutamate <=> CoA + N-Acetyl-L-glutamate (R00259, EC 2.3.1.1). Catalysed by glutamate N-acetyltransferase / amino-acid N-acetyltransferase: SAR116_1922.
2. N-Acetyl-L-glutamate <=> N-Acetyl-L-glutamate 5-phosphate. ATP + N-Acetyl-L-glutamate <=> ADP + N-Acetyl-L-glutamate 5-phosphate (R02649, EC 2.7.2.8). Catalysed by acetylglutamate kinase: SAR116_1500.
3. N-Acetyl-L-glutamate 5-phosphate <=> N-Acetyl-L-glutamate 5-semialdehyde. N-Acetyl-L-glutamate 5-semialdehyde + Orthophosphate + NADP+ <=> N-Acetyl-L-glutamate 5-phosphate + NADPH + H+ (R03443, EC 1.2.1.38). Catalysed by N-acetyl-gamma-glutamyl-phosphate reductase: SAR116_1127.
4. N-Acetyl-L-glutamate 5-semialdehyde <=> N-Acetylornithine. N-Acetylornithine + 2-Oxoglutarate <=> N-Acetyl-L-glutamate 5-semialdehyde + L-Glutamate (R02283, EC 2.6.1.11). Catalysed by acetylornithine/N-succinyldiaminopimelate aminotransferase: SAR116_1882.
5. N-Acetylornithine <=> L-Ornithine. N-Acetylornithine + H2O <=> Acetate + L-Ornithine (R00669, EC 3.5.1.16). Catalysed by acetylornithine deacetylase: SAR116_0252, SAR116_2016. Alternatively: N-Acetylornithine + L-Glutamate <=> L-Ornithine + N-Acetyl-L-glutamate (R02282, EC 2.3.1.35). Catalysed by glutamate N-acetyltransferase / amino-acid N-acetyltransferase: SAR116_1922.

## Glyoxylate cycle (module M00012, complete in this genome)
1. Acetyl-CoA + Oxaloacetate <=> Citrate. Reaction R00351 (SAR116_0504), as in step 1 of module M00010.
2. Citrate <=> cis-Aconitate. Reaction R01325 (SAR116_1075), as in step 2 of module M00010.
3. cis-Aconitate <=> Isocitrate. Reaction R01900 (SAR116_1075), as in step 2 of module M00010.
4. Isocitrate <=> Glyoxylate. Isocitrate <=> Succinate + Glyoxylate (R00479, EC 4.1.3.1). Catalysed by isocitrate/methylisocitrate lyase: SAR116_2473.
